One subsystem of GFM_TBhypometabat3838_SEED_model (celawson87/reverseEcology), a genome-scale metabolic model of an organism or community that the file does not name: 3 reactions and 3 genes.
The model file names no subsystems; reactions are grouped by the subsystem or pathway that their identifiers have in BiGG, VMH, KEGG or MetaCyc, so a group may be only a fragment of its pathway.

reaction | equation | compartment | EC | gene rule | PMID
L-Tryptophan decarboxy-lyase | L-Tryptophan + H+ => Tryptamine + CO2 | cytosol_0 | 4.1.1.28 | kb|g.250090.CDS.312 | -
3-Hydroxy-L-kynurenine hydrolase | H2O + 3-Hydroxy-L-kynurenine => H+ + 3-Hydroxyanthranilate + L-Alanine | cytosol_0 | 3.7.1.3 | kb|g.250090.CDS.268 | -
L-tryptophan:oxygen 2,3-oxidoreductase (decyclizing) | L-Tryptophan + O2 => N-Formylkynurenine | cytosol_0 | 1.13.11.11 | kb|g.250090.CDS.269 | -

Subsystem: Tryptophan metabolism